Pathway: Tryptophan metabolism - Corynebacterium diphtheriae HC02
KEGG pathway cde00380
Organism: Corynebacterium diphtheriae HC02 (Prokaryotes > Bacteria > Actinomycetota > Corynebacterium)
Projected from a reference pathway through KEGG orthologs, so not all of it need apply to this organism.
Class: Metabolism > Amino acid metabolism

## Reactions
  3-Hydroxyanthranilate => Cinnavalininate. 2 3-Hydroxyanthranilate + 4 Oxygen <=> Cinnavalininate + 2 Superoxide + 2 Hydrogen peroxide + 2 H+ (R02670, EC 1.11.1.6). Catalysed by catalase: katA (CDHC02_0242).
  2-Oxoadipate => Glutaryl-CoA. 2-Oxoadipate + CoA + NAD+ <=> Glutaryl-CoA + CO2 + NADH + H+ (R01933, EC 1.2.1.-). Catalysed by dihydrolipoyl dehydrogenase: lpd (CDHC02_0319).
